Toluene degradation - Escherichia coli O18:K1:H7 UTI89 (UPEC)
KEGG pathway eci00623
Organism: Escherichia coli O18:K1:H7 UTI89 (UPEC) (Prokaryotes > Bacteria > Enterobacteria > Escherichia)
Genes are placed on KEGG's reference pathway by orthology. The organism may not use every step.
Class: Metabolism > Xenobiotics biodegradation and metabolism

## Reactions
3-Chloro-2-methyldienelactone => 3-Chloro-2-methylmaleylacetate. 3-Chloro-2-methyldienelactone + H2O <=> 3-Chloro-2-methylmaleylacetate (R09220, EC 3.1.1.45). Catalysed by carboxymethylenebutenolidase: UTI89_C4410.
2-Chloro-5-methyl-cis-dienelactone => 2-Chloro-5-methylmaleylacetate. 2-Chloro-5-methyl-cis-dienelactone + H2O <=> 2-Chloro-5-methylmaleylacetate (R09222, EC 3.1.1.45). Catalysed by carboxymethylenebutenolidase: UTI89_C4410.
